One subsystem of Aspergillus_nidulans_FGSC_A4_GCF_000149205.2-O--119.93548155246953 (zoey-rw/soil_microbe_GEMs), a genome-scale metabolic model of Aspergillus nidulans FGSC A4: 7 reactions and 9 genes.
The model file names no subsystems; reactions are grouped by the subsystem or pathway that their identifiers have in BiGG, VMH, KEGG or MetaCyc, so a group may be only a fragment of its pathway.

1. (S)-malate:NAD+ oxidoreductase (1.1.1.37|1.1.1.299)
   (S)-malate + NAD(1-) ⇌ H+ + NADH(2-) + oxaloacetate(2-)  (cytosol)
   Genes: XP_664103.1 or XP_662635.1 or XP_664321.1

2. (S)-malate:NAD+ oxidoreductase (1.1.1.37|1.1.1.299)
   (S)-malate + NAD(1-) ⇌ H+ + NADH(2-) + oxaloacetate(2-)  (peroxisome)
   Genes: XP_664103.1 or XP_662635.1 or XP_664321.1

3. acetyl-CoA:oxaloacetate C-acetyltransferase (thioester-hydrolysing) (2.3.3.1|2.3.3.3|2.3.3.16)
   acetyl-CoA(4-) + H2O + oxaloacetate(2-) → citrate(3-) + coenzyme A(4-) + H+  (peroxisome)
   Genes: XP_664254.1 or XP_680862.1 or XP_681544.1

4. (S)-malate hydro-lyase (fumarate-forming) (4.2.1.2)
   fumarate(2-) + H2O → (S)-malate  (mitochondrion)
   Genes: XP_681976.1

5. (S)-malate:NAD+ oxidoreductase (1.1.1.37|1.1.1.299)
   (S)-malate + NAD(1-) ⇌ H+ + NADH(2-) + oxaloacetate(2-)  (mitochondrion)
   Genes: XP_664103.1 or XP_662635.1 or XP_664321.1

6. isocitrate hydro-lyase (cis-aconitate-forming) (4.2.1.3)
   cis-aconitate(3-) + H2O ⇌ isocitric acid  (mitochondrion)
   Genes: XP_662904.1

7. Succinate:CoA ligase (ADP-forming) (6.2.1.5)
   ADP(3-) + phosphate + succinyl-CoA → ATP(4-) + coenzyme A(4-) + succinate(2-)  (mitochondrion)
   Genes: XP_658797.1

Subsystem: Citrate cycle (TCA cycle)